Amino sugar and nucleotide sugar metabolism in Zymomonas mobilis
Subsystem of Zymomonas_mobilis_subsp__mobilis_ATCC_10988_SEED_model (Waschina/gapseqEval), a genome-scale metabolic model of Zymomonas mobilis. It holds 7 reactions.
The model file names no subsystems; reactions are grouped by the subsystem or pathway that their identifiers have in BiGG, VMH, KEGG or MetaCyc, so a group may be only a fragment of its pathway.

- N-Acetyl-D-glucosamine => N-Acetyl-D-mannosamine in the cytosol_0. N acetyl D glucosamine 2 epimerase (EC 2.7.1.59, 5.1.3.8), encoded by unknown gene.
- N-Acetyl-D-mannosamine + UDP => UDP-N-acetylglucosamine + H2O in the cytosol_0. UDP-N-acetyl-D-glucosamine 2-epimerase (EC 3.2.1.183, 5.1.3.14), encoded by unknown gene.
- UDP-N-acetylglucosamine => UDP-N-acetyl-D-galactosamine in the cytosol_0. UDP-N-acetyl-D-glucosamine 4-epimerase (EC 5.1.3.2, 5.1.3.7), encoded by unknown gene.
- UDP-N-acetylglucosamine + Phosphoenolpyruvate => UDP-N-acetylglucosamine enolpyruvate + Phosphate in the cytosol_0. Phosphoenolpyruvate UDP N acetyl D glucosamine 1 carboxyvinyl transferase (EC 2.5.1.7), encoded by unknown gene.
- UDP-N-acetylglucosamine enolpyruvate + H+ + NADPH => NADP + UDP-MurNAc in the cytosol_0. UDP-N-acetylmuramate:NADP+ oxidoreductase (EC 1.1.1.158, 1.3.1.98), encoded by unknown gene.
- UDP + N-Acetyl-D-mannosamine => UDP-N-acetyl-D-mannosamine + H2O in the cytosol_0. N acetyl D mannosamine N acetylmannosaminohydrolase (EC 3.2.1.-, 5.1.3.14), encoded by unknown gene.
- Acetate + D-Glucosamine phosphate => N-Acetyl-D-glucosamine 6-phosphate + H2O in the cytosol_0. N-Acetyl-D-glucosamine-6-phosphate amidohydrolase (EC 3.5.1.25), encoded by unknown gene.